Transport [erm, vm] in Saccharomyces cerevisiae S288C
Subsystem of Model Exported from COBRA Toolbox (hongzhonglu/yeast_GEM_multi_omics_analysis), a genome-scale metabolic model of Saccharomyces cerevisiae S288C. It holds 40 reactions.

- phosphatidate (1-16:0, 2-16:1) (s_2954) <=> phosphatidate (1-16:0, 2-16:1) (s_2975) in the cytoplasm. phosphatidate (1-16:0, 2-16:1) transport, ER membrane-vacuolar membrane, no gene assigned.
- phosphatidate (1-16:1, 2-16:1) (s_2956) <=> phosphatidate (1-16:1, 2-16:1) (s_2981) in the cytoplasm. phosphatidate (1-16:1, 2-16:1) transport, ER membrane-vacuolar membrane, no gene assigned.
- phosphatidate (1-18:0, 2-16:1) (s_2958) <=> phosphatidate (1-18:0, 2-16:1) (s_2985) in the cytoplasm. phosphatidate (1-18:0, 2-16:1) transport, ER membrane-vacuolar membrane, no gene assigned.
- phosphatidate (1-18:1, 2-16:1) (s_2960) <=> phosphatidate (1-18:1, 2-16:1) (s_2989) in the cytoplasm. phosphatidate (1-18:1, 2-16:1) transport, ER membrane-vacuolar membrane, no gene assigned.
- phosphatidate (1-16:0, 2-18:1) (s_2955) <=> phosphatidate (1-16:0, 2-18:1) (s_2979) in the cytoplasm. phosphatidate (1-16:0, 2-18:1) transport, ER membrane-vacuolar membrane, no gene assigned.
- phosphatidate (1-16:1, 2-18:1) (s_2957) <=> phosphatidate (1-16:1, 2-18:1) (s_2983) in the cytoplasm. phosphatidate (1-16:1, 2-18:1) transport, ER membrane-vacuolar membrane, no gene assigned.
- phosphatidate (1-18:0, 2-18:1) (s_2959) <=> phosphatidate (1-18:0, 2-18:1) (s_2987) in the cytoplasm. phosphatidate (1-18:0, 2-18:1) transport, ER membrane-vacuolar membrane, no gene assigned.
- phosphatidate (1-18:1, 2-18:1) (s_2961) <=> phosphatidate (1-18:1, 2-18:1) (s_2991) in the cytoplasm. phosphatidate (1-18:1, 2-18:1) transport, ER membrane-vacuolar membrane, no gene assigned.
- 1-phosphatidyl-1D-myo-inositol (1-16:0, 2-16:1) (s_3118) <=> 1-phosphatidyl-1D-myo-inositol (1-16:0, 2-16:1) (s_3340) in the cytoplasm. 1-phosphatidyl-1D-myo-inositol (1-16:0, 2-16:1) transport, ER membrane-vacuolar membrane, no gene assigned.
- 1-phosphatidyl-1D-myo-inositol (1-16:1, 2-16:1) (s_3119) <=> 1-phosphatidyl-1D-myo-inositol (1-16:1, 2-16:1) (s_3344) in the cytoplasm. 1-phosphatidyl-1D-myo-inositol (1-16:1, 2-16:1) transport, ER membrane-vacuolar membrane, no gene assigned.
- 1-phosphatidyl-1D-myo-inositol (1-18:0, 2-16:1) (s_3120) <=> 1-phosphatidyl-1D-myo-inositol (1-18:0, 2-16:1) (s_3346) in the cytoplasm. 1-phosphatidyl-1D-myo-inositol (1-18:0, 2-16:1) transport, ER membrane-vacuolar membrane, no gene assigned.
- 1-phosphatidyl-1D-myo-inositol (1-18:1, 2-16:1) (s_3121) <=> 1-phosphatidyl-1D-myo-inositol (1-18:1, 2-16:1) (s_3348) in the cytoplasm. 1-phosphatidyl-1D-myo-inositol (1-18:1, 2-16:1) transport, ER membrane-vacuolar membrane, no gene assigned.
- 1-phosphatidyl-1D-myo-inositol (1-16:0, 2-18:1) (s_3122) <=> 1-phosphatidyl-1D-myo-inositol (1-16:0, 2-18:1) (s_3350) in the cytoplasm. 1-phosphatidyl-1D-myo-inositol (1-16:0, 2-18:1) transport, ER membrane-vacuolar membrane, no gene assigned.
- 1-phosphatidyl-1D-myo-inositol (1-16:1, 2-18:1) (s_3123) <=> 1-phosphatidyl-1D-myo-inositol (1-16:1, 2-18:1) (s_3352) in the cytoplasm. 1-phosphatidyl-1D-myo-inositol (1-16:1, 2-18:1) transport, ER membrane-vacuolar membrane, no gene assigned.
- 1-phosphatidyl-1D-myo-inositol (1-18:0, 2-18:1) (s_3124) <=> 1-phosphatidyl-1D-myo-inositol (1-18:0, 2-18:1) (s_3354) in the cytoplasm. 1-phosphatidyl-1D-myo-inositol (1-18:0, 2-18:1) transport, ER membrane-vacuolar membrane, no gene assigned.
- 1-phosphatidyl-1D-myo-inositol (1-18:1, 2-18:1) (s_3125) <=> 1-phosphatidyl-1D-myo-inositol (1-18:1, 2-18:1) (s_3356) in the cytoplasm. 1-phosphatidyl-1D-myo-inositol (1-18:1, 2-18:1) transport, ER membrane-vacuolar membrane, no gene assigned.
- phosphatidyl-L-serine (1-16:0, 2-16:1) (s_3109) <=> phosphatidyl-L-serine (1-16:0, 2-16:1) (s_3163) in the cytoplasm. phosphatidyl-L-serine (1-16:0, 2-16:1) transport, ER membrane-vacuolar membrane, no gene assigned.
- phosphatidyl-L-serine (1-16:1, 2-16:1) (s_3110) <=> phosphatidyl-L-serine (1-16:1, 2-16:1) (s_3167) in the cytoplasm. phosphatidyl-L-serine (1-16:1, 2-16:1) transport, ER membrane-vacuolar membrane, no gene assigned.
- phosphatidyl-L-serine (1-18:0, 2-16:1) (s_3111) <=> phosphatidyl-L-serine (1-18:0, 2-16:1) (s_3169) in the cytoplasm. phosphatidyl-L-serine (1-18:0, 2-16:1) transport, ER membrane-vacuolar membrane, no gene assigned.
- phosphatidyl-L-serine (1-18:1, 2-16:1) (s_3112) <=> phosphatidyl-L-serine (1-18:1, 2-16:1) (s_3171) in the cytoplasm. phosphatidyl-L-serine (1-18:1, 2-16:1) transport, ER membrane-vacuolar membrane, no gene assigned.
- phosphatidyl-L-serine (1-16:0, 2-18:1) (s_3113) <=> phosphatidyl-L-serine (1-16:0, 2-18:1) (s_3173) in the cytoplasm. phosphatidyl-L-serine (1-16:0, 2-18:1) transport, ER membrane-vacuolar membrane, no gene assigned.
- phosphatidyl-L-serine (1-16:1, 2-18:1) (s_3114) <=> phosphatidyl-L-serine (1-16:1, 2-18:1) (s_3175) in the cytoplasm. phosphatidyl-L-serine (1-16:1, 2-18:1) transport, ER membrane-vacuolar membrane, no gene assigned.
- phosphatidyl-L-serine (1-18:0, 2-18:1) (s_3115) <=> phosphatidyl-L-serine (1-18:0, 2-18:1) (s_3177) in the cytoplasm. phosphatidyl-L-serine (1-18:0, 2-18:1) transport, ER membrane-vacuolar membrane, no gene assigned.
- phosphatidyl-L-serine (1-18:1, 2-18:1) (s_3116) <=> phosphatidyl-L-serine (1-18:1, 2-18:1) (s_3179) in the cytoplasm. phosphatidyl-L-serine (1-18:1, 2-18:1) transport, ER membrane-vacuolar membrane, no gene assigned.
- phosphatidylethanolamine (1-16:0, 2-16:1) (s_3166) <=> phosphatidylethanolamine (1-16:0, 2-16:1) (s_3181) in the cytoplasm. phosphatidylethanolamine (1-16:0, 2-16:1) transport, vacuolar membrane-ER membrane, no gene assigned.
- phosphatidylethanolamine (1-16:1, 2-16:1) (s_3168) <=> phosphatidylethanolamine (1-16:1, 2-16:1) (s_3185) in the cytoplasm. phosphatidylethanolamine (1-16:1, 2-16:1) transport, vacuolar membrane-ER membrane, no gene assigned.
- phosphatidylethanolamine (1-18:0, 2-16:1) (s_3170) <=> phosphatidylethanolamine (1-18:0, 2-16:1) (s_3187) in the cytoplasm. phosphatidylethanolamine (1-18:0, 2-16:1) transport, vacuolar membrane-ER membrane, no gene assigned.
- phosphatidylethanolamine (1-18:1, 2-16:1) (s_3172) <=> phosphatidylethanolamine (1-18:1, 2-16:1) (s_3189) in the cytoplasm. phosphatidylethanolamine (1-18:1, 2-16:1) transport, vacuolar membrane-ER membrane, no gene assigned.
- phosphatidylethanolamine (1-16:0, 2-18:1) (s_3174) <=> phosphatidylethanolamine (1-16:0, 2-18:1) (s_3191) in the cytoplasm. phosphatidylethanolamine (1-16:0, 2-18:1) transport, vacuolar membrane-ER membrane, no gene assigned.
- phosphatidylethanolamine (1-16:1, 2-18:1) (s_3176) <=> phosphatidylethanolamine (1-16:1, 2-18:1) (s_3193) in the cytoplasm. phosphatidylethanolamine (1-16:1, 2-18:1) transport, vacuolar membrane-ER membrane, no gene assigned.
- phosphatidylethanolamine (1-18:0, 2-18:1) (s_3178) <=> phosphatidylethanolamine (1-18:0, 2-18:1) (s_3195) in the cytoplasm. phosphatidylethanolamine (1-18:0, 2-18:1) transport, vacuolar membrane-ER membrane, no gene assigned.
- phosphatidylethanolamine (1-18:1, 2-18:1) (s_3180) <=> phosphatidylethanolamine (1-18:1, 2-18:1) (s_3197) in the cytoplasm. phosphatidylethanolamine (1-18:1, 2-18:1) transport, vacuolar membrane-ER membrane, no gene assigned.
- 1-phosphatidyl-1D-myo-inositol 3-phosphate (1-16:0, 2-16:1) (s_3392) <=> 1-phosphatidyl-1D-myo-inositol 3-phosphate (1-16:0, 2-16:1) (s_3560) in the cytoplasm. 1-phosphatidyl-1D-myo-inositol 3-phosphate (1-16:0, 2-16:1) transport, vacuolar membrane-ER membrane, no gene assigned.
- 1-phosphatidyl-1D-myo-inositol 3-phosphate (1-16:1, 2-16:1) (s_3393) <=> 1-phosphatidyl-1D-myo-inositol 3-phosphate (1-16:1, 2-16:1) (s_3561) in the cytoplasm. 1-phosphatidyl-1D-myo-inositol 3-phosphate (1-16:1, 2-16:1) transport, vacuolar membrane-ER membrane, no gene assigned.
- 1-phosphatidyl-1D-myo-inositol 3-phosphate (1-18:0, 2-16:1) (s_3394) <=> 1-phosphatidyl-1D-myo-inositol 3-phosphate (1-18:0, 2-16:1) (s_3562) in the cytoplasm. 1-phosphatidyl-1D-myo-inositol 3-phosphate (1-18:0, 2-16:1) transport, vacuolar membrane-ER membrane, no gene assigned.
- 1-phosphatidyl-1D-myo-inositol 3-phosphate (1-18:1, 2-16:1) (s_3395) <=> 1-phosphatidyl-1D-myo-inositol 3-phosphate (1-18:1, 2-16:1) (s_3563) in the cytoplasm. 1-phosphatidyl-1D-myo-inositol 3-phosphate (1-18:1, 2-16:1) transport, vacuolar membrane-ER membrane, no gene assigned.
- 1-phosphatidyl-1D-myo-inositol 3-phosphate (1-16:0, 2-18:1) (s_3396) <=> 1-phosphatidyl-1D-myo-inositol 3-phosphate (1-16:0, 2-18:1) (s_3564) in the cytoplasm. 1-phosphatidyl-1D-myo-inositol 3-phosphate (1-16:0, 2-18:1) transport, vacuolar membrane-ER membrane, no gene assigned.
- 1-phosphatidyl-1D-myo-inositol 3-phosphate (1-16:1, 2-18:1) (s_3397) <=> 1-phosphatidyl-1D-myo-inositol 3-phosphate (1-16:1, 2-18:1) (s_3565) in the cytoplasm. 1-phosphatidyl-1D-myo-inositol 3-phosphate (1-16:1, 2-18:1) transport, vacuolar membrane-ER membrane, no gene assigned.
- 1-phosphatidyl-1D-myo-inositol 3-phosphate (1-18:0, 2-18:1) (s_3398) <=> 1-phosphatidyl-1D-myo-inositol 3-phosphate (1-18:0, 2-18:1) (s_3566) in the cytoplasm. 1-phosphatidyl-1D-myo-inositol 3-phosphate (1-18:0, 2-18:1) transport, vacuolar membrane-ER membrane, no gene assigned.
- 1-phosphatidyl-1D-myo-inositol 3-phosphate (1-18:1, 2-18:1) (s_3399) <=> 1-phosphatidyl-1D-myo-inositol 3-phosphate (1-18:1, 2-18:1) (s_3567) in the cytoplasm. 1-phosphatidyl-1D-myo-inositol 3-phosphate (1-18:1, 2-18:1) transport, vacuolar membrane-ER membrane, no gene assigned.